Nostoc-punctiforme (paromita98/RECONSTRUCTION-OF-GENOME-SCALE-METABOLIC-MODEL): L-valine biosynthesis
Organism: Nostoc punctiforme
21 reactions and 5 genes.

1. L-Leucine:2-oxoglutarate aminotransferase, EC 2.6.1.42
   2-Oxoglutarate + L-Leucine ⇌ L-Glutamate + 4MOP  (cytosol)

2. L-Valine:2-oxoglutarate aminotransferase, EC 2.6.1.42
   2-Oxoglutarate + L-Valine ⇌ L-Glutamate + 3-Methyl-2-oxobutanoate  (cytosol)

3. L-Isoleucine:2-oxoglutarate aminotransferase, EC 2.6.1.42
   2-Oxoglutarate + L-Isoleucine ⇌ L-Glutamate + 3MOP  (cytosol)

4. (R)-2,3-Dihydroxy-3-methylbutanoate:NADP+ oxidoreductase (isomerizing), EC 1.1.1.86, 1.1.1.89
   NADP + (2R)-2,3-dihydroxy-3-methylbutanoate ⇌ H+ + NADPH + (2S)-2-hydroxy-2-methyl-3-oxobutanoate  (cytosol)
   Genes: NC_010628_1_4558095_4559087

5. (S)-2-Acetolactate pyruvate-lyase (carboxylating), EC 2.2.1.6, 4.1.3.18
   TPP + (2S)-2-hydroxy-2-methyl-3-oxobutanoate ⇌ Pyruvate + 2-Hydroxyethyl-ThPP  (cytosol)
   Genes: NC_010628_1_2128811_2127060 or NC_010628_1_5748961_5747357

6. pyruvate:pyruvate acetaldehydetransferase (decarboxylating), EC 2.2.1.6, 4.1.3.18
   H+ + 2 Pyruvate → CO2 + ALCTT  (cytosol)
   Genes: NC_010628_1_2128811_2127060 or NC_010628_1_5748961_5747357

7. 2-Acetolactate pyruvate-lyase (carboxylating), EC 2.2.1.6, 4.1.3.18
   ALCTT + TPP ⇌ Pyruvate + 2-Hydroxyethyl-ThPP  (cytosol)
   Genes: NC_010628_1_2128811_2127060 or NC_010628_1_5748961_5747357

8. pyruvate:thiamin diphosphate acetaldehydetransferase (decarboxylating), EC 2.2.1.6, 4.1.3.18
   H+ + Pyruvate + TPP → CO2 + 2-Hydroxyethyl-ThPP  (cytosol)
   Genes: NC_010628_1_2128811_2127060 or NC_010628_1_5748961_5747357 or NC_010628_1_2590894_2592600

9. (S)-2-Aceto-2-hydroxybutanoate pyruvate-lyase (carboxylating), EC 2.2.1.6, 4.1.3.18
   2-Hydroxyethyl-ThPP + 2-Oxobutyrate ⇌ TPP + 2-Aceto-2-hydroxybutanoate  (cytosol)
   Genes: NC_010628_1_2128811_2127060 or NC_010628_1_5748961_5747357

10. (S)-2-Aceto-2-hydroxybutanoate:NADP+ oxidoreductase (isomerizing), EC 1.1.1.86, 1.1.1.89
   2-Aceto-2-hydroxybutanoate ⇌ (R)-3-Hydroxy-3-methyl-2-oxopentanoate  (cytosol)
   Genes: NC_010628_1_4558095_4559087

11. (R)-2,3-Dihydroxy-3-methylpentanoate:NADP+ oxidoreductase (isomerizing), EC 1.1.1.86, 1.1.1.89
   NADP + 2,3-Dihydroxy-3-methylvalerate ⇌ H+ + NADPH + (R)-3-Hydroxy-3-methyl-2-oxopentanoate  (cytosol)
   Genes: NC_010628_1_4558095_4559087

12. ketol-acid reductoisomerase (2-Acetolactate), EC 1.1.1.86, 1.1.1.89
   H+ + NADPH + 2-Aceto-2-hydroxybutanoate ⇌ NADP + 2,3-Dihydroxy-3-methylvalerate  (cytosol)
   Genes: NC_010628_1_4558095_4559087

13. (R)-2,3-Dihydroxy-3-methylpentanoate hydro-lyase, EC 4.2.1.9
   2,3-Dihydroxy-3-methylvalerate → H2O + 3MOP  (cytosol)
   Genes: NC_010628_1_4774018_4772348

14. dihydroxy-acid dehydratase (2,3-dihydroxy-3-methylpentanoate), EC 4.2.1.9
   2,3-Dihydroxy-3-methylvalerate → H2O + (R)-2-Oxo-3-methylpentanoate  (cytosol)
   Genes: NC_010628_1_4774018_4772348

15. pyruvate:2-oxobutanoate acetaldehydetransferase (decarboxylating), EC 2.2.1.6, 4.1.3.18
   H+ + Pyruvate + 2-Oxobutyrate → CO2 + 2-Aceto-2-hydroxybutanoate  (cytosol)
   Genes: NC_010628_1_2128811_2127060 or NC_010628_1_5748961_5747357

16. pyruvate:pyruvate acetaldehydetransferase (decarboxylating), EC 2.2.1.6, 4.1.3.18
   H+ + 2 Pyruvate → CO2 + (2S)-2-hydroxy-2-methyl-3-oxobutanoate  (cytosol)
   Genes: NC_010628_1_2128811_2127060 or NC_010628_1_5748961_5747357

17. (S)-2-Acetolactate methylmutase, EC 1.1.1.86, 1.1.1.89
   (2S)-2-hydroxy-2-methyl-3-oxobutanoate ⇌ 2-Oxo-3-hydroxyisovalerate  (cytosol)
   Genes: NC_010628_1_4558095_4559087

18. (R)-2,3-Dihydroxy-3-methylbutanoate:NADP+ oxidoreductase (isomerizing), EC 1.1.1.86, 1.1.1.89
   NADP + 2,3-Dihydroxy-isovalerate ⇌ H+ + NADPH + 2-Oxo-3-hydroxyisovalerate  (cytosol)
   Genes: NC_010628_1_4558095_4559087

19. 2,3-Dihydroxy-3-methylbutanoate:NADP+ oxidoreductase (isomerizing), EC 1.1.1.86, 1.1.1.89
   H+ + ALCTT + NADPH → NADP + 2,3-Dihydroxy-isovalerate  (cytosol)
   Genes: NC_010628_1_4558095_4559087

20. 2,3-Dihydroxy-3-methylbutanoate hydro-lyase, EC 4.2.1.9
   2,3-Dihydroxy-isovalerate → H2O + 3-Methyl-2-oxobutanoate  (cytosol)
   Genes: NC_010628_1_4774018_4772348

21. (R)-2,3-Dihydroxy-3-methylbutanoate hydro-lyase, EC 4.2.1.9
   (2R)-2,3-dihydroxy-3-methylbutanoate → H2O + 3-Methyl-2-oxobutanoate  (cytosol)
   Genes: NC_010628_1_4774018_4772348